Pathway: Carbon metabolism - Alicyclobacillus curvatus
KEGG pathway acur01200
Organism: Alicyclobacillus curvatus (Prokaryotes > Bacteria > Bacilli > Alicyclobacillus)
Projected from a reference pathway through KEGG orthologs, so not all of it need apply to this organism.
Class: Pathway map

Carbon metabolism is the most basic aspect of life. This map presents an overall view of central carbon metabolism, where the number of carbons is shown for each compound denoted by a circle, excluding a cofactor (CoA, CoM, THF, or THMPT) that is replaced by an asterisk. The map contains carbon utilization pathways of glycolysis (map00010), pentose phosphate pathway (map00030), and citrate cycle (map00020), and six known carbon fixation pathways (map00710 and map00720) as well as some pathways of methane metabolism (map00680). The six carbon fixation pathways are: (1) reductive pentose phosphate cycle (Calvin cycle) in plants and cyanobacteria that perform oxygenic photosynthesis, (2) reductive citrate cycle in photosynthetic green sulfur bacteria and some chemolithoautotrophs, (3) 3-hydroxypropionate bi-cycle in photosynthetic green nonsulfur bacteria, two variants of 4-hydroxybutyrate pathways in Crenarchaeota called (4) hydroxypropionate-hydroxybutyrate cycle and (5) dicarboxylate-hydroxybutyrate cycle, and (6) reductive acetyl-CoA pathway in methanogenic bacteria.

[Pentose phosphate pathway (Pentose phosphate cycle) (module M00004, complete in this genome)]
Step 1: beta-D-Glucose 6-phosphate => D-Glucono-1,5-lactone 6-phosphate. beta-D-Glucose 6-phosphate + NADP+ <=> D-Glucono-1,5-lactone 6-phosphate + NADPH + H+ (R02736, EC 1.1.1.363, 1.1.1.49). Catalysed by glucose-6-phosphate 1-dehydrogenase: JZ785_12130. Alternatively: beta-D-Glucose 6-phosphate + NAD+ <=> D-Glucono-1,5-lactone 6-phosphate + NADH + H+ (R10907, EC 1.1.1.363). Catalysed by glucose-6-phosphate 1-dehydrogenase: JZ785_12130.
Step 2: D-Glucono-1,5-lactone 6-phosphate => 6-Phospho-D-gluconate. D-Glucono-1,5-lactone 6-phosphate + H2O <=> 6-Phospho-D-gluconate (R02035, EC 3.1.1.31). Catalysed by 6-phosphogluconolactonase: JZ785_19100.
Step 3: 6-Phospho-D-gluconate => D-Ribulose 5-phosphate. 6-Phospho-D-gluconate + NADP+ <=> D-Ribulose 5-phosphate + CO2 + NADPH + H+ (R01528, EC 1.1.1.44). Catalysed by 6-phosphogluconate dehydrogenase: gnd (JZ785_12140). Alternatively: 6-Phospho-D-gluconate + NAD+ <=> D-Ribulose 5-phosphate + CO2 + NADH + H+ (R10221, EC 1.1.1.343). Catalysed by 6-phosphogluconate dehydrogenase: gnd.
Step 4: D-Ribulose 5-phosphate <=> D-Xylulose 5-phosphate (R01529, EC 5.1.3.1). Catalysed by ribulose-phosphate 3-epimerase: rpe (JZ785_08545).
Step 5: From the product of step 3: D-Ribulose 5-phosphate <=> D-Ribose 5-phosphate. D-Ribose 5-phosphate <=> D-Ribulose 5-phosphate (R01056, EC 5.3.1.6). Catalysed by ribose 5-phosphate isomerase A: rpiA (JZ785_00685); ribose 5-phosphate isomerase B: rpiB (JZ785_19670).
Step 6: D-Ribose 5-phosphate + D-Xylulose 5-phosphate <=> Sedoheptulose 7-phosphate + D-Glyceraldehyde 3-phosphate. Sedoheptulose 7-phosphate + D-Glyceraldehyde 3-phosphate <=> D-Ribose 5-phosphate + D-Xylulose 5-phosphate (R01641, EC 2.2.1.1). Catalysed by transketolase: tkt (JZ785_12185).
Step 7: Sedoheptulose 7-phosphate + D-Glyceraldehyde 3-phosphate <=> D-Erythrose 4-phosphate + D-Fructose 6-phosphate (R08575, EC 2.2.1.2). Catalysed by transaldolase: fsa (JZ785_19595).
Step 8: D-Erythrose 4-phosphate + D-Xylulose 5-phosphate <=> D-Fructose 6-phosphate + D-Glyceraldehyde 3-phosphate. D-Fructose 6-phosphate + D-Glyceraldehyde 3-phosphate <=> D-Erythrose 4-phosphate + D-Xylulose 5-phosphate (R01067, EC 2.2.1.1). Catalysed by transketolase: tkt.
Step 9: D-Fructose 6-phosphate <=> alpha-D-Glucose 6-phosphate. alpha-D-Glucose 6-phosphate <=> D-Fructose 6-phosphate (R13199, EC 5.3.1.9). Catalysed by glucose-6-phosphate isomerase: JZ785_26535.
Step 10: alpha-D-Glucose 6-phosphate <=> beta-D-Glucose 6-phosphate (R02739, EC 5.3.1.9). Catalysed by glucose-6-phosphate isomerase: JZ785_26535.

[Citrate cycle (TCA cycle, Krebs cycle) (module M00009, complete in this genome)]
Step 1: Acetyl-CoA + Oxaloacetate <=> Citrate. Citrate + CoA <=> Acetyl-CoA + H2O + Oxaloacetate (R00351, EC 2.3.3.1, 2.3.3.5). Catalysed by citrate synthase: JZ785_00070, JZ785_26200; 2-methylcitrate synthase: JZ785_26855.
Step 2: Citrate => Isocitrate. Citrate <=> cis-Aconitate + H2O (R01325, EC 4.2.1.3). Catalysed by aconitate hydratase A / 2-methylisocitrate dehydratase: acnA (JZ785_12355). Then: Isocitrate <=> cis-Aconitate + H2O (R01900, EC 4.2.1.3). Catalysed by aconitate hydratase A / 2-methylisocitrate dehydratase: acnA. Alternatively: Citrate <=> Isocitrate (R01324, EC 4.2.1.3). Catalysed by aconitate hydratase A / 2-methylisocitrate dehydratase: acnA.
Step 3: Isocitrate => 2-Oxoglutarate. Isocitrate + NADP+ <=> Oxalosuccinate + NADPH + H+ (R01899, EC 1.1.1.42). Catalysed by isocitrate dehydrogenase: icd (JZ785_24970). Then: Oxalosuccinate <=> 2-Oxoglutarate + CO2 (R00268, EC 1.1.1.42). Catalysed by isocitrate dehydrogenase: icd. Alternatively: Isocitrate + NADP+ <=> 2-Oxoglutarate + CO2 + NADPH + H+ (R00267, EC 1.1.1.42). Catalysed by isocitrate dehydrogenase: icd. Alternatively: Isocitrate + NAD+ <=> 2-Oxoglutarate + CO2 + NADH + H+ (R00709, EC 1.1.1.41). Catalysed by isocitrate dehydrogenase (NAD+): JZ785_15080.
Step 4: 2-Oxoglutarate + Enzyme N6-(lipoyl)lysine => [Dihydrolipoyllysine-residue succinyltransferase] S-succinyldihydrolipoyllysine. 2-Oxoglutarate + Thiamin diphosphate <=> 3-Carboxy-1-hydroxypropyl-ThPP + CO2 (R00621, EC 1.2.4.2). Catalysed by 2-oxoglutarate dehydrogenase E1 component: JZ785_06030. Then: 3-Carboxy-1-hydroxypropyl-ThPP + Enzyme N6-(lipoyl)lysine <=> [Dihydrolipoyllysine-residue succinyltransferase] S-succinyldihydrolipoyllysine + Thiamin diphosphate (R03316, EC 1.2.4.2). Catalysed by 2-oxoglutarate dehydrogenase E1 component: JZ785_06030. Alternatively: 2-Oxoglutarate + Enzyme N6-(lipoyl)lysine <=> [Dihydrolipoyllysine-residue succinyltransferase] S-succinyldihydrolipoyllysine + CO2 (R01700, EC 1.2.4.2). Catalysed by 2-oxoglutarate dehydrogenase E1 component: JZ785_06030.
Step 5: [Dihydrolipoyllysine-residue succinyltransferase] S-succinyldihydrolipoyllysine => Succinyl-CoA + Enzyme N6-(dihydrolipoyl)lysine. Succinyl-CoA + Enzyme N6-(dihydrolipoyl)lysine <=> CoA + [Dihydrolipoyllysine-residue succinyltransferase] S-succinyldihydrolipoyllysine (R02570, EC 2.3.1.61). Catalysed by 2-oxoglutarate dehydrogenase E2 component (dihydrolipoamide succinyltransferase): odhB (JZ785_06035).
Step 6: Enzyme N6-(dihydrolipoyl)lysine => Enzyme N6-(lipoyl)lysine. Enzyme N6-(dihydrolipoyl)lysine + NAD+ <=> Enzyme N6-(lipoyl)lysine + NADH + H+ (R07618, EC 1.8.1.4). Catalysed by dihydrolipoyl dehydrogenase: lpdA (JZ785_05785), lpdA (JZ785_15055).
* Alternative to steps 4-5: 2-Oxoglutarate <=> Succinyl-CoA. 2 Reduced ferredoxin + Succinyl-CoA + CO2 + 2 H+ <=> 2 Oxidized ferredoxin + 2-Oxoglutarate + CoA (R01197, EC 1.2.7.11, 1.2.7.3). Catalysed by 2-oxoglutarate/2-oxoacid ferredoxin oxidoreductase subunit alpha: JZ785_10690, JZ785_14690, JZ785_17745; 2-oxoglutarate/2-oxoacid ferredoxin oxidoreductase subunit beta: JZ785_10695, JZ785_14685, JZ785_17740; 2-oxoglutarate ferredoxin oxidoreductase subunit delta: JZ785_17750; 2-oxoglutarate ferredoxin oxidoreductase subunit gamma: JZ785_17735.
Step 7: Succinyl-CoA <=> Succinate. ATP + Succinate + CoA <=> ADP + Orthophosphate + Succinyl-CoA (R00405, EC 6.2.1.5). Catalysed by succinyl-CoA synthetase alpha subunit: sucD (JZ785_08250); succinyl-CoA synthetase beta subunit: sucC (JZ785_08255). Alternatively: Succinyl-CoA + Acetate <=> Acetyl-CoA + Succinate (R10343, EC 2.8.3.18). Catalysed by succinyl-CoA:acetate CoA-transferase: JZ785_14680, JZ785_15950.
Step 8: Succinate <=> Fumarate. Quinone + Succinate <=> Hydroquinone + Fumarate (R02164, EC 1.3.5.1). Catalysed by succinate dehydrogenase flavoprotein subunit: sdhA (JZ785_05150); succinate dehydrogenase iron-sulfur subunit: sdhB (JZ785_05155); succinate dehydrogenase cytochrome b subunit: JZ785_05145.
Step 9: Fumarate <=> (S)-Malate. (S)-Malate <=> Fumarate + H2O (R01082, EC 4.2.1.2). Catalysed by fumarate hydratase, class I: JZ785_13940; fumarate hydratase, class II: JZ785_11660.
Step 10: (S)-Malate => Oxaloacetate. (S)-Malate + NAD+ <=> Oxaloacetate + NADH + H+ (R00342, EC 1.1.1.37). Catalysed by malate dehydrogenase: mdh (JZ785_24975). Alternatively: (S)-Malate + Quinone <=> Oxaloacetate + Hydroquinone (R00361, EC 1.1.5.4). Catalysed by malate dehydrogenase (quinone): JZ785_23050.

[Glycolysis (Embden-Meyerhof pathway), glucose => pyruvate (module M00001, complete in this genome)]
Step 1: alpha-D-Glucose => alpha-D-Glucose 6-phosphate. ATP + alpha-D-Glucose <=> ADP + alpha-D-Glucose 6-phosphate (R01786, EC 2.7.1.2). Catalysed by glucokinase: JZ785_06805, JZ785_15255, JZ785_20480, JZ785_22650, JZ785_25240, JZ785_26660.
Step 2: alpha-D-Glucose 6-phosphate <=> D-Fructose 6-phosphate. Reaction R13199 (JZ785_26535), as in step 9 of module M00004.
Step 3: D-Fructose 6-phosphate => D-Fructose 1,6-bisphosphate. ATP + D-Fructose 6-phosphate <=> ADP + D-Fructose 1,6-bisphosphate (R00756, EC 2.7.1.11). Catalysed by 6-phosphofructokinase 1: pfkA (JZ785_24930).
Step 4: D-Fructose 1,6-bisphosphate <=> Glycerone phosphate + D-Glyceraldehyde 3-phosphate (R01068, EC 4.1.2.13). Catalysed by fructose-bisphosphate aldolase, class II: JZ785_02030, JZ785_20185; fructose-bisphosphate aldolase, class I: JZ785_10090, JZ785_12295.
Step 5: Glycerone phosphate <=> D-Glyceraldehyde 3-phosphate. D-Glyceraldehyde 3-phosphate <=> Glycerone phosphate (R01015, EC 5.3.1.1). Catalysed by triosephosphate isomerase (TIM): JZ785_13865.
Step 6: D-Glyceraldehyde 3-phosphate <=> 3-Phospho-D-glyceroyl phosphate. D-Glyceraldehyde 3-phosphate + Orthophosphate + NAD+ <=> 3-Phospho-D-glyceroyl phosphate + NADH + H+ (R01061, EC 1.2.1.12). Catalysed by glyceraldehyde 3-phosphate dehydrogenase (phosphorylating): gap (JZ785_08895), gap (JZ785_13875).
Step 7: 3-Phospho-D-glyceroyl phosphate <=> 3-Phospho-D-glycerate. ATP + 3-Phospho-D-glycerate <=> ADP + 3-Phospho-D-glyceroyl phosphate (R01512, EC 2.7.2.3). Catalysed by phosphoglycerate kinase: JZ785_13870.
Step 8: 3-Phospho-D-glycerate <=> 2-Phospho-D-glycerate. 2-Phospho-D-glycerate <=> 3-Phospho-D-glycerate (R01518, EC 5.4.2.11, 5.4.2.12). Catalysed by 2,3-bisphosphoglycerate-dependent phosphoglycerate mutase: JZ785_10465, JZ785_24485; 2,3-bisphosphoglycerate-independent phosphoglycerate mutase: JZ785_13860; 2,3-bisphosphoglycerate-dependent phosphoglycerate mutase: JZ785_05465.
Step 9: 2-Phospho-D-glycerate <=> Phosphoenolpyruvate. 2-Phospho-D-glycerate <=> Phosphoenolpyruvate + H2O (R00658, EC 4.2.1.11). Catalysed by enolase 1/2/3: eno (JZ785_13855).
Step 10: Phosphoenolpyruvate => Pyruvate. ATP + Pyruvate <=> ADP + Phosphoenolpyruvate (R00200, EC 2.7.1.40). Catalysed by pyruvate kinase: pyk (JZ785_24935).

[Formaldehyde assimilation, ribulose monophosphate pathway (module M00345, complete in this genome)]
Step 1: D-Ribulose 5-phosphate + Formaldehyde <=> D-arabino-Hex-3-ulose 6-phosphate (R05338, EC 4.1.2.43). Catalysed by 3-hexulose-6-phosphate synthase: JZ785_20925.
Step 2: D-arabino-Hex-3-ulose 6-phosphate <=> D-Fructose 6-phosphate (R05339, EC 5.3.1.27). Catalysed by 6-phospho-3-hexuloisomerase: hxlB (JZ785_20930).
Step 3: D-Fructose 6-phosphate => D-Fructose 1,6-bisphosphate. Reaction R00756 (pfkA), as in step 3 of module M00001.
Step 4: D-Fructose 1,6-bisphosphate <=> D-Glyceraldehyde 3-phosphate. Reaction R01068 (JZ785_02030, JZ785_20185, JZ785_10090, JZ785_12295), as in step 4 of module M00001.

[Glyoxylate cycle (module M00012, complete in this genome)]
Step 1: Acetyl-CoA + Oxaloacetate <=> Citrate. Reaction R00351 (JZ785_00070, JZ785_26200, JZ785_26855), as in step 1 of module M00009.
Step 2: Citrate => cis-Aconitate. Reaction R01325 (acnA), as in step 2 of module M00009.
Step 3: cis-Aconitate => Isocitrate. Reaction R01900 (acnA), as in step 2 of module M00009.
Step 4: Isocitrate => Glyoxylate. Isocitrate <=> Succinate + Glyoxylate (R00479, EC 4.1.3.1). Catalysed by isocitrate/methylisocitrate lyase: aceA (JZ785_14760).
Step 5: Acetyl-CoA + Glyoxylate <=> (S)-Malate. (S)-Malate + CoA <=> Acetyl-CoA + H2O + Glyoxylate (R00472, EC 2.3.3.9). Catalysed by malate synthase: aceB (JZ785_13100), aceB (JZ785_14755).
Step 6: (S)-Malate <=> Oxaloacetate. Reaction R00342 (mdh), as in step 10 of module M00009.

[Glycine cleavage system (module M00621, complete in this genome)]
Step 1: Glycine + Lipoylprotein <=> [Protein]-S8-aminomethyldihydrolipoyllysine + CO2 (R03425, EC 1.4.4.2). Catalysed by glycine cleavage system P protein (glycine dehydrogenase) subunit 1: gcvPA (JZ785_05455); glycine cleavage system P protein (glycine dehydrogenase) subunit 2: gcvPB (JZ785_05460).
Step 2: [Protein]-S8-aminomethyldihydrolipoyllysine + Tetrahydrofolate <=> Dihydrolipoylprotein + 5,10-Methylenetetrahydrofolate + Ammonia (R04125, EC 2.1.2.10). Catalysed by glycine cleavage system T protein (aminomethyltransferase): gcvT (JZ785_05450).
Step 3: Dihydrolipoylprotein => Lipoylprotein. Dihydrolipoylprotein + NAD+ <=> Lipoylprotein + NADH + H+ (R03815, EC 1.8.1.4). Catalysed by dihydrolipoyl dehydrogenase: lpdA.
Step 4: From the substrate of step 2: Glycine + Tetrahydrofolate => Ammonia + 5,10-Methylenetetrahydrofolate. Glycine + Tetrahydrofolate + NAD+ <=> 5,10-Methylenetetrahydrofolate + Ammonia + CO2 + NADH + H+ (R01221, EC 1.4.1.27). Catalysed by glycine cleavage system P protein (glycine dehydrogenase) subunit 1: gcvPA; glycine cleavage system P protein (glycine dehydrogenase) subunit 2: gcvPB; dihydrolipoyl dehydrogenase: lpdA; glycine cleavage system T protein (aminomethyltransferase): gcvT; glycine cleavage system H protein: gcvH (JZ785_06150).

[Cysteine biosynthesis, serine => cysteine (module M00021, complete in this genome)]
Step 1: L-Serine => O-Acetyl-L-serine. L-Serine + Acetyl-CoA <=> O-Acetyl-L-serine + CoA (R00586, EC 2.3.1.30). Catalysed by serine O-acetyltransferase: JZ785_24710.
Step 2: O-Acetyl-L-serine + Hydrogen sulfide => L-Cysteine. O-Acetyl-L-serine + Hydrogen sulfide <=> L-Cysteine + Acetate (R00897, EC 2.5.1.47). Catalysed by cysteine synthase: cysK (JZ785_24855), cysK (JZ785_26070).

[Reductive pentose phosphate cycle (Calvin cycle) (module M00165, partly present)]
Step 1: CO2 + D-Ribulose 1,5-bisphosphate => 3-Phospho-D-glycerate. Reaction R00024. No gene is listed for this step.
Step 2: 3-Phospho-D-glycerate <=> 3-Phospho-D-glyceroyl phosphate. Reaction R01512 (JZ785_13870), as in step 7 of module M00001.
Step 3: 3-Phospho-D-glyceroyl phosphate <=> D-Glyceraldehyde 3-phosphate. Reaction R01061 (gap), as in step 6 of module M00001.
Step 4: D-Glyceraldehyde 3-phosphate <=> Glycerone phosphate. Reaction R01015 (JZ785_13865), as in step 5 of module M00001.
Step 5: D-Glyceraldehyde 3-phosphate + Glycerone phosphate <=> D-Fructose 1,6-bisphosphate. Reaction R01068 (JZ785_02030, JZ785_20185, JZ785_10090, JZ785_12295), as in step 4 of module M00001.
Step 6: D-Fructose 1,6-bisphosphate => D-Fructose 6-phosphate. D-Fructose 1,6-bisphosphate + H2O <=> D-Fructose 6-phosphate + Orthophosphate (R00762, EC 3.1.3.11). Catalysed by fructose-1,6-bisphosphatase II: glpX (JZ785_19615).
Step 7: D-Fructose 6-phosphate + D-Glyceraldehyde 3-phosphate <=> D-Erythrose 4-phosphate + D-Xylulose 5-phosphate. Reaction R01067 (tkt), as in step 8 of module M00004.
Step 8: D-Erythrose 4-phosphate + Glycerone phosphate => Sedoheptulose 1,7-bisphosphate. Sedoheptulose 1,7-bisphosphate <=> Glycerone phosphate + D-Erythrose 4-phosphate (R01829, EC 4.1.2.13). Catalysed by fructose-bisphosphate aldolase, class II: JZ785_02030, JZ785_20185; fructose-bisphosphate aldolase, class I: JZ785_10090, JZ785_12295.
Step 9: From the product of step 7: D-Erythrose 4-phosphate + D-Fructose 6-phosphate <=> Sedoheptulose 7-phosphate + D-Glyceraldehyde 3-phosphate. Reaction R08575 (fsa), as in step 7 of module M00004.
Step 10: From the product of step 8: Sedoheptulose 1,7-bisphosphate => Sedoheptulose 7-phosphate. Reaction R01845. No gene is listed for this step.
Step 11: Sedoheptulose 7-phosphate + D-Glyceraldehyde 3-phosphate <=> D-Ribose 5-phosphate + D-Xylulose 5-phosphate. Reaction R01641 (tkt), as in step 6 of module M00004.
Step 12: D-Ribose 5-phosphate <=> D-Ribulose 5-phosphate. Reaction R01056 (rpiA, rpiB), as in step 5 of module M00004.
Step 13: From the product of step 11: D-Xylulose 5-phosphate <=> D-Ribulose 5-phosphate. Reaction R01529 (rpe), as in step 4 of module M00004.
Step 14: D-Ribulose 5-phosphate => D-Ribulose 1,5-bisphosphate. Reaction R01523. No gene is listed for this step.

[Reductive citrate cycle (Arnon-Buchanan cycle) (module M00173, partly present)]
Step 1: Acetyl-CoA <=> Pyruvate. 2 Reduced ferredoxin + Acetyl-CoA + CO2 + 2 H+ <=> 2 Oxidized ferredoxin + Pyruvate + CoA (R01196, EC 1.2.7.1, 1.2.7.11). Catalysed by pyruvate ferredoxin oxidoreductase alpha subunit: JZ785_09220; pyruvate ferredoxin oxidoreductase gamma subunit: JZ785_09225; 2-oxoglutarate/2-oxoacid ferredoxin oxidoreductase subunit alpha: JZ785_10690, JZ785_14690, JZ785_17745; 2-oxoglutarate/2-oxoacid ferredoxin oxidoreductase subunit beta: JZ785_10695, JZ785_14685, JZ785_17740.
Step 2: Pyruvate => Phosphoenolpyruvate. ATP + Pyruvate + Orthophosphate <=> AMP + Phosphoenolpyruvate + Diphosphate (R00206, EC 2.7.9.1). Catalysed by pyruvate, orthophosphate dikinase: JZ785_01565.
Step 3: Phosphoenolpyruvate => Oxaloacetate. Orthophosphate + Oxaloacetate <=> H2O + Phosphoenolpyruvate + CO2 (R00345, EC 4.1.1.31). Catalysed by phosphoenolpyruvate carboxylase: ppc (JZ785_19175).
Step 4: Oxaloacetate <=> (S)-Malate. Reaction R00342 (mdh), as in step 10 of module M00009.
Step 5: (S)-Malate <=> Fumarate. Reaction R01082 (JZ785_13940, JZ785_11660), as in step 9 of module M00009.
Step 6: Fumarate <=> Succinate. Reaction R02164 (sdhA, sdhB, JZ785_05145), as in step 8 of module M00009.
Step 7: Succinate <=> Succinyl-CoA. Reaction R00405 (sucD, sucC), as in step 7 of module M00009.
Step 8: Succinyl-CoA <=> 2-Oxoglutarate. Reaction R01197 (JZ785_10690, JZ785_14690, JZ785_17745, JZ785_10695, JZ785_14685, JZ785_17740, JZ785_17750, JZ785_17735), as in the alternative to steps 4-5 of module M00009.
Step 9: 2-Oxoglutarate <=> Isocitrate. Reaction R00267 (icd), as in step 3 of module M00009.
Step 10: Isocitrate => cis-Aconitate. Reaction R01900 (acnA), as in step 2 of module M00009.
Step 11: cis-Aconitate => Citrate. Reaction R01325 (acnA), as in step 2 of module M00009.
Step 12: Citrate => (3S)-Citryl-CoA. Reaction R01322. No gene is listed for this step.
Step 13: (3S)-Citryl-CoA => Oxaloacetate + Acetyl-CoA. Reaction R00354. No gene is listed for this step.

[Formaldehyde assimilation, serine pathway (module M00346, partly present)]
Step 1: Glycine => L-Serine. 5,10-Methylenetetrahydrofolate + Glycine + H2O <=> Tetrahydrofolate + L-Serine (R00945, EC 2.1.2.1). Catalysed by glycine hydroxymethyltransferase: JZ785_19680.
Step 2: L-Serine => Hydroxypyruvate. L-Serine + Glyoxylate <=> Hydroxypyruvate + Glycine (R00588, EC 2.6.1.45). Catalysed by alanine-glyoxylate transaminase / serine-glyoxylate transaminase / serine-pyruvate transaminase: JZ785_22775.
Step 3: Hydroxypyruvate => D-Glycerate. Reaction R01388. No gene is listed for this step.
Step 4: D-Glycerate => 2-Phospho-D-glycerate. Reaction R08572. No gene is listed for this step.
Step 5: 2-Phospho-D-glycerate <=> Phosphoenolpyruvate. Reaction R00658 (eno), as in step 9 of module M00001.
Step 6: Phosphoenolpyruvate => Oxaloacetate. Reaction R00345 (ppc), as in step 3 of module M00173.
Step 7: Oxaloacetate <=> (S)-Malate. Reaction R00342 (mdh), as in step 10 of module M00009.
Step 8: (S)-Malate => L-Malyl-CoA. Reaction R01256. No gene is listed for this step.
Step 9: L-Malyl-CoA <=> Glyoxylate. Reaction R00473. No gene is listed for this step.
Step 10: Glyoxylate => Glycine. Reaction R00588 (JZ785_22775), as in step 2 of module M00346.

[Semi-phosphorylative Entner-Doudoroff pathway, gluconate => glycerate-3P (module M00308, partly present)]
Step 1: D-Gluconic acid => 2-Dehydro-3-deoxy-D-gluconate. Reaction R01538. No gene is listed for this step.
Step 2: 2-Dehydro-3-deoxy-D-gluconate => 2-Dehydro-3-deoxy-6-phospho-D-gluconate. ATP + 2-Dehydro-3-deoxy-D-gluconate <=> ADP + 2-Dehydro-3-deoxy-6-phospho-D-gluconate (R01541, EC 2.7.1.45). Catalysed by 2-dehydro-3-deoxygluconokinase: JZ785_20920, JZ785_22465.
Step 3: 2-Dehydro-3-deoxy-6-phospho-D-gluconate <=> D-Glyceraldehyde 3-phosphate + Pyruvate (R05605, EC 4.1.2.14). Catalysed by 2-dehydro-3-deoxyphosphogluconate aldolase / (4S)-4-hydroxy-2-oxoglutarate aldolase: JZ785_21460, JZ785_22470.
Step 4: D-Glyceraldehyde 3-phosphate <=> 3-Phospho-D-glyceroyl phosphate. Reaction R01061 (gap), as in step 6 of module M00001.
Step 5: 3-Phospho-D-glyceroyl phosphate <=> 3-Phospho-D-glycerate. Reaction R01512 (JZ785_13870), as in step 7 of module M00001.

[Serine biosynthesis, glycerate-3P => serine (module M00020, partly present)]
Step 1: 3-Phospho-D-glycerate => 3-Phosphonooxypyruvate. 3-Phospho-D-glycerate + NAD+ <=> 3-Phosphonooxypyruvate + NADH + H+ (R01513, EC 1.1.1.95). Catalysed by D-3-phosphoglycerate dehydrogenase / 2-oxoglutarate reductase: JZ785_02025, JZ785_12465.
Step 2: 3-Phosphonooxypyruvate => O-Phospho-L-serine. O-Phospho-L-serine + 2-Oxoglutarate <=> 3-Phosphonooxypyruvate + L-Glutamate (R04173, EC 2.6.1.52). Catalysed by phosphoserine aminotransferase: serC (JZ785_12460).
Step 3: O-Phospho-L-serine => L-Serine. Reaction R00582. No gene is listed for this step.

[Further reactions]
* Acetyl-CoA => Malonyl-CoA. ATP + Acetyl-CoA + HCO3- <=> ADP + Orthophosphate + Malonyl-CoA (R00742, EC 6.4.1.2). Catalysed by acetyl-CoA carboxylase, biotin carboxylase subunit: accC (JZ785_05525), JZ785_08850; acetyl-CoA carboxylase carboxyl transferase subunit alpha: JZ785_24925; acetyl-CoA carboxylase carboxyl transferase subunit beta: JZ785_24920; acetyl-CoA carboxylase biotin carboxyl carrier protein: accB (JZ785_05520), JZ785_08845.
* Propanoyl-CoA => (S)-Methylmalonyl-CoA. ATP + Propanoyl-CoA + HCO3- <=> ADP + Orthophosphate + (S)-Methylmalonyl-CoA (R01859, EC 6.4.1.3). Catalysed by propionyl-CoA carboxylase beta subunit: JZ785_05825.
* (R)-Methylmalonyl-CoA <=> Succinyl-CoA (R00833, EC 5.4.99.2). Catalysed by methylmalonyl-CoA mutase, N-terminal domain: JZ785_05815; methylmalonyl-CoA mutase, C-terminal domain: mce (JZ785_05820).
* Crotonoyl-CoA <=> (S)-3-Hydroxybutanoyl-CoA. (S)-3-Hydroxybutanoyl-CoA <=> Crotonoyl-CoA + H2O (R03026, EC 4.2.1.150). Catalysed by short-chain-enoyl-CoA hydratase: JZ785_08835, JZ785_19545.
* (S)-3-Hydroxybutanoyl-CoA <=> Acetoacetyl-CoA. (S)-3-Hydroxybutanoyl-CoA + NAD+ <=> Acetoacetyl-CoA + NADH + H+ (R01975, EC 1.1.1.35). Catalysed by 3-hydroxyacyl-CoA dehydrogenase: JZ785_11245.
* Acetoacetyl-CoA <=> Acetyl-CoA. 2 Acetyl-CoA <=> CoA + Acetoacetyl-CoA (R00238, EC 2.3.1.9). Catalysed by acetyl-CoA C-acetyltransferase: JZ785_19530, JZ785_19715.
* Hydrogen peroxide => Oxygen. 2 Hydrogen peroxide <=> Oxygen + 2 H2O (R00009, EC 1.11.1.6). Catalysed by catalase: JZ785_18060.
* Glyoxylate + L-Glutamate => 2-Oxoglutarate + Glycine. Glycine + 2-Oxoglutarate <=> Glyoxylate + L-Glutamate (R00372, EC 2.6.1.44). Catalysed by alanine-glyoxylate transaminase / serine-glyoxylate transaminase / serine-pyruvate transaminase: JZ785_22775.
* Glyoxylate => Glycine. L-Alanine + Glyoxylate <=> Pyruvate + Glycine (R00369, EC 2.6.1.44). Catalysed by alanine-glyoxylate transaminase / serine-glyoxylate transaminase / serine-pyruvate transaminase: JZ785_22775.
* (S)-Malate <=> Pyruvate. (S)-Malate + NAD+ <=> Pyruvate + CO2 + NADH + H+ (R00214, EC 1.1.1.38). Catalysed by malate dehydrogenase (oxaloacetate-decarboxylating): JZ785_00260, JZ785_12825, JZ785_17145.
* Acetate => Acetyl-CoA. ATP + Acetate + CoA <=> AMP + Diphosphate + Acetyl-CoA (R00235, EC 6.2.1.1). Catalysed by acetyl-CoA synthetase: JZ785_12065, acs (JZ785_15450), acs (JZ785_19155).
* Formate + Tetrahydrofolate => 10-Formyltetrahydrofolate. Tetrahydrofolate + Formate + ATP <=> ADP + Orthophosphate + 10-Formyltetrahydrofolate (R00943, EC 6.3.4.3). Catalysed by formate--tetrahydrofolate ligase: JZ785_17545.
* 10-Formyltetrahydrofolate => 5,10-Methenyltetrahydrofolate. 5,10-Methenyltetrahydrofolate + H2O <=> 10-Formyltetrahydrofolate + H+ (R01655, EC 3.5.4.9). Catalysed by methylenetetrahydrofolate dehydrogenase (NADP+) / methenyltetrahydrofolate cyclohydrolase: JZ785_12475, JZ785_12915.
* 5,10-Methenyltetrahydrofolate => 5,10-Methylenetetrahydrofolate. 5,10-Methylenetetrahydrofolate + NADP+ <=> 5,10-Methenyltetrahydrofolate + NADPH (R01220, EC 1.5.1.5). Catalysed by methylenetetrahydrofolate dehydrogenase (NADP+) / methenyltetrahydrofolate cyclohydrolase: JZ785_12475, JZ785_12915.
* Propanoyl-CoA => Propenoyl-CoA. Electron-transferring flavoprotein + Propanoyl-CoA <=> Reduced electron-transferring flavoprotein + Propenoyl-CoA (R04432, EC 1.3.8.1). Catalysed by butyryl-CoA dehydrogenase: JZ785_19555.
* 3-Oxopropanoate => Acetyl-CoA. 3-Oxopropanoate + CoA + NAD+ <=> Acetyl-CoA + CO2 + NADH + H+ (R00705, EC 1.2.1.18, 1.2.1.27). Catalysed by malonate-semialdehyde dehydrogenase (acetylating) / methylmalonate-semialdehyde dehydrogenase: JZ785_22430.
* 3-Oxopropanoate => Acetyl-CoA. 3-Oxopropanoate + CoA + NADP+ <=> Acetyl-CoA + CO2 + NADPH + H+ (R00706, EC 1.2.1.18). Catalysed by malonate-semialdehyde dehydrogenase (acetylating) / methylmalonate-semialdehyde dehydrogenase: JZ785_22430.
* Oxaloacetate => Phosphoenolpyruvate. ATP + Oxaloacetate <=> ADP + Phosphoenolpyruvate + CO2 (R00341, EC 4.1.1.49). Catalysed by phosphoenolpyruvate carboxykinase (ATP): JZ785_21305.
* D-Ribose 5-phosphate <=> 5-Phospho-alpha-D-ribose 1-diphosphate. ATP + D-Ribose 5-phosphate <=> AMP + 5-Phospho-alpha-D-ribose 1-diphosphate (R01049, EC 2.7.6.1). Catalysed by ribose-phosphate pyrophosphokinase: JZ785_11510, JZ785_17020.
* (Z)-But-2-ene-1,2,3-tricarboxylate <=> (2S,3R)-3-Hydroxybutane-1,2,3-tricarboxylate. (2S,3R)-3-Hydroxybutane-1,2,3-tricarboxylate <=> (Z)-But-2-ene-1,2,3-tricarboxylate + H2O (R04425, EC 4.2.1.99). Catalysed by aconitate hydratase A / 2-methylisocitrate dehydratase: acnA.
* Pyruvate => Acetyl-CoA. Pyruvate + CoA + NAD+ <=> Acetyl-CoA + CO2 + NADH + H+ (R00209, EC 1.2.1.104). Catalysed by pyruvate dehydrogenase E1 component subunit alpha: pdhA (JZ785_15040), pdhA (JZ785_22065), pdhA (JZ785_24660); pyruvate dehydrogenase E1 component subunit beta: JZ785_15045, JZ785_22070, JZ785_24665; dihydrolipoyl dehydrogenase: lpdA; pyruvate dehydrogenase E2 component (dihydrolipoyllysine-residue acetyltransferase): JZ785_06870, JZ785_15050, JZ785_22075, JZ785_24670.
* Crotonoyl-CoA => Butanoyl-CoA. Butanoyl-CoA + NAD+ <=> Crotonoyl-CoA + NADH + H+ (R01171, EC 1.3.1.44). Catalysed by enoyl-[acyl-carrier protein] reductase / trans-2-enoyl-CoA reductase (NAD+): JZ785_12625.
* Butanoyl-CoA => Crotonoyl-CoA. Butanoyl-CoA + FAD <=> FADH2 + Crotonoyl-CoA (R01175, EC 1.3.8.1). Catalysed by butyryl-CoA dehydrogenase: JZ785_19555.
* (S)-3-Hydroxybutanoyl-CoA <=> Acetoacetyl-CoA. (S)-3-Hydroxybutanoyl-CoA + NADP+ <=> Acetoacetyl-CoA + NADPH + H+ (R01976, EC 1.1.1.157). Catalysed by 3-hydroxybutyryl-CoA dehydrogenase: JZ785_19540, JZ785_24650.
* 2-Oxoglutarate => Succinyl-CoA. 2-Oxoglutarate + CoA + NAD+ <=> Succinyl-CoA + CO2 + NADH + H+ (R08549, EC 1.2.1.105). Catalysed by 2-oxoglutarate dehydrogenase E1 component: JZ785_06030; dihydrolipoyl dehydrogenase: lpdA; 2-oxoglutarate dehydrogenase E2 component (dihydrolipoamide succinyltransferase): odhB.
* alpha-D-Glucose 6-phosphate <=> beta-D-Fructose 6-phosphate (R02740, EC 5.3.1.9). Catalysed by glucose-6-phosphate isomerase: JZ785_26535.
* L-Serine => Ammonia + Pyruvate. L-Serine <=> Pyruvate + Ammonia (R00220, EC 4.3.1.17, 4.3.1.19). Catalysed by L-serine dehydratase: sdaAB (JZ785_07355), sdaAA (JZ785_07360); threonine dehydratase: ilvA (JZ785_17985).
* Formate => CO2. Formate + NAD+ <=> H+ + CO2 + NADH (R00519, EC 1.17.1.9). Catalysed by formate dehydrogenase major subunit: fdhF (JZ785_09195), fdhF (JZ785_18925).
* D-Gluconic acid => 6-Phospho-D-gluconate. ATP + D-Gluconic acid <=> ADP + 6-Phospho-D-gluconate (R01737, EC 2.7.1.12). Catalysed by gluconokinase: JZ785_21015, JZ785_26425.
* Formaldehyde => Formate. S-(Hydroxymethyl)glutathione + NAD+ <=> S-Formylglutathione + NADH + H+ (R06983, EC 1.1.1.284). Catalysed by S-(hydroxymethyl)glutathione dehydrogenase / alcohol dehydrogenase: JZ785_22455.

[Modules complete in this genome]
* Cysteine biosynthesis, serine => cysteine (M00021)
* Formaldehyde assimilation, ribulose monophosphate pathway (M00345)
* Citrate cycle, first carbon oxidation, oxaloacetate => 2-oxoglutarate (M00010)
* Citrate cycle, second carbon oxidation, 2-oxoglutarate => oxaloacetate (M00011)
* Glyoxylate cycle (M00012)
* Glycolysis, core module involving three-carbon compounds (M00002)
* Pentose phosphate pathway (Pentose phosphate cycle) (M00004)
* PRPP biosynthesis, ribose-5P => PRPP (M00005)
* Pentose phosphate pathway, oxidative phase, glucose-6P => ribulose-5P (M00006)
* Glycolysis (Embden-Meyerhof pathway), glucose => pyruvate (M00001)
* Pentose phosphate pathway, non-oxidative phase, fructose-6P => ribose-5P (M00007)
* Citrate cycle (TCA cycle, Krebs cycle) (M00009)
* Glycine cleavage system (M00621)
* Pentose phosphate pathway, archaea, fructose-6P => ribose-5P (M00580)
* CAM (Crassulacean acid metabolism), dark (M00168)
* Pyruvate oxidation, pyruvate => acetyl-CoA (M00307)
